One subsystem of bin8.mdl (vicru93/Community-scale-metabolic-modelling-in-AD), a genome-scale metabolic model of an organism or community that the file does not name: 16 reactions and 36 genes.
The model file names no subsystems; reactions are grouped by the subsystem or pathway that their identifiers have in BiGG, VMH, KEGG or MetaCyc, so a group may be only a fragment of its pathway.

1. nonpolar-amino-acid-transporting ATPase, EC 3.6.3.22
   H2O [cytosol] + ATP [cytosol] + L-Leucine [extracellular space] -> ADP [cytosol] + Phosphate [cytosol] + H+ [cytosol] + L-Leucine [cytosol]
   Genes: bin8_SPAdes_re-assembly_contigs.fa_assembly.RAST.CDS.1379_mRNA and bin8_SPAdes_re-assembly_contigs.fa_assembly.RAST.CDS.273_mRNA and bin8_SPAdes_re-assembly_contigs.fa_assembly.RAST.CDS.1379 and bin8_SPAdes_re-assembly_contigs.fa_assembly.RAST.CDS.1456 and bin8_SPAdes_re-assembly_contigs.fa_assembly.RAST.CDS.1504 and bin8_SPAdes_re-assembly_contigs.fa_assembly.RAST.CDS.274_mRNA and bin8_SPAdes_re-assembly_contigs.fa_assembly.RAST.CDS.272 and bin8_SPAdes_re-assembly_contigs.fa_assembly.RAST.CDS.1504_mRNA and bin8_SPAdes_re-assembly_contigs.fa_assembly.RAST.CDS.1456_mRNA and bin8_SPAdes_re-assembly_contigs.fa_assembly.RAST.CDS.1503_mRNA and bin8_SPAdes_re-assembly_contigs.fa_assembly.RAST.CDS.1516 and bin8_SPAdes_re-assembly_contigs.fa_assembly.RAST.CDS.1516_mRNA and bin8_SPAdes_re-assembly_contigs.fa_assembly.RAST.CDS.274 and bin8_SPAdes_re-assembly_contigs.fa_assembly.RAST.CDS.272_mRNA and bin8_SPAdes_re-assembly_contigs.fa_assembly.RAST.CDS.1503 and bin8_SPAdes_re-assembly_contigs.fa_assembly.RAST.CDS.1378 and bin8_SPAdes_re-assembly_contigs.fa_assembly.RAST.CDS.275_mRNA and bin8_SPAdes_re-assembly_contigs.fa_assembly.RAST.CDS.276_mRNA and bin8_SPAdes_re-assembly_contigs.fa_assembly.RAST.CDS.275 and bin8_SPAdes_re-assembly_contigs.fa_assembly.RAST.CDS.276 and bin8_SPAdes_re-assembly_contigs.fa_assembly.RAST.CDS.273 and bin8_SPAdes_re-assembly_contigs.fa_assembly.RAST.CDS.1378_mRNA

2. oligopeptide-transporting ATPase, EC 3.6.3.23
   H2O [cytosol] + ATP [cytosol] + Cys-Gly [extracellular space] -> ADP [cytosol] + Phosphate [cytosol] + H+ [cytosol] + Cys-Gly [cytosol]
   Genes: bin8_SPAdes_re-assembly_contigs.fa_assembly.RAST.CDS.1743 and bin8_SPAdes_re-assembly_contigs.fa_assembly.RAST.CDS.447_mRNA and bin8_SPAdes_re-assembly_contigs.fa_assembly.RAST.CDS.1743_mRNA and bin8_SPAdes_re-assembly_contigs.fa_assembly.RAST.CDS.447

3. ethanesulfonate transport via ABC system
   H2O [cytosol] + ATP [cytosol] + ethanesulfonate [extracellular space] -> ADP [cytosol] + Phosphate [cytosol] + H+ [cytosol] + ethanesulfonate [cytosol]
   Genes: bin8_SPAdes_re-assembly_contigs.fa_assembly.RAST.CDS.22

4. L-arabinose transport via ABC system
   H2O [cytosol] + ATP [cytosol] + L-Arabinose [extracellular space] -> ADP [cytosol] + Phosphate [cytosol] + H+ [cytosol] + L-Arabinose [cytosol]
   Genes: bin8_SPAdes_re-assembly_contigs.fa_assembly.RAST.CDS.1329 and bin8_SPAdes_re-assembly_contigs.fa_assembly.RAST.CDS.1283_mRNA and bin8_SPAdes_re-assembly_contigs.fa_assembly.RAST.CDS.1282 and bin8_SPAdes_re-assembly_contigs.fa_assembly.RAST.CDS.1282_mRNA and bin8_SPAdes_re-assembly_contigs.fa_assembly.RAST.CDS.1284 and bin8_SPAdes_re-assembly_contigs.fa_assembly.RAST.CDS.1283 and bin8_SPAdes_re-assembly_contigs.fa_assembly.RAST.CDS.1284_mRNA

5. Isethionate transport via ABC system
   H2O [cytosol] + ATP [cytosol] + Isethionate [extracellular space] -> ADP [cytosol] + Phosphate [cytosol] + H+ [cytosol] + Isethionate [cytosol]
   Genes: bin8_SPAdes_re-assembly_contigs.fa_assembly.RAST.CDS.22

6. butanesulfonate transport via ABC system
   H2O [cytosol] + ATP [cytosol] + butanesulfonate [extracellular space] -> ADP [cytosol] + Phosphate [cytosol] + H+ [cytosol] + butanesulfonate [cytosol]
   Genes: bin8_SPAdes_re-assembly_contigs.fa_assembly.RAST.CDS.22

7. sulfoacetate transport via ABC system
   H2O [cytosol] + ATP [cytosol] + Sulfoacetate [extracellular space] -> ADP [cytosol] + Phosphate [cytosol] + H+ [cytosol] + Sulfoacetate [cytosol]
   Genes: bin8_SPAdes_re-assembly_contigs.fa_assembly.RAST.CDS.22

8. methanesulfonate transport via ABC system
   H2O [cytosol] + ATP [cytosol] + methanesulfonate [extracellular space] -> ADP [cytosol] + Phosphate [cytosol] + H+ [cytosol] + methanesulfonate [cytosol]
   Genes: bin8_SPAdes_re-assembly_contigs.fa_assembly.RAST.CDS.22

9. D-Glucose-ABC transport, EC 7.5.2.-
   H2O [cytosol] + ATP [cytosol] + D-Glucose [extracellular space] -> ADP [cytosol] + Phosphate [cytosol] + D-Glucose [cytosol] + H+ [cytosol]
   Genes: bin8_SPAdes_re-assembly_contigs.fa_assembly.RAST.CDS.1329

10. Adenosylcobalamin transport via ABC system (periplasm), EC 3.6.3.33
   H2O [cytosol] + ATP [cytosol] + Calomide [extracellular space] -> ADP [cytosol] + Phosphate [cytosol] + H+ [cytosol] + Calomide [cytosol]
   Genes: bin8_SPAdes_re-assembly_contigs.fa_assembly.RAST.CDS.158 and bin8_SPAdes_re-assembly_contigs.fa_assembly.RAST.CDS.158_mRNA

11. acetate reversible transport via proton symport, EC 2.A.1.13.-
   Acetate [extracellular space] + H+ [extracellular space] <-> Acetate [cytosol] + H+ [cytosol]

12. acetaldehyde transport via diffusion (extracellular to periplasm)
   Acetaldehyde [cytosol] <-> Acetaldehyde [extracellular space]

13. hydrogen transport via diffusion (extracellular to periplasm)
   H2 [cytosol] <-> H2 [extracellular space]

14. manganese transport in via proton symport, EC 2.A.55.-.-
   Mn2+ [extracellular space] + H+ [extracellular space] -> Mn2+ [cytosol] + H+ [cytosol]

15. Transport of a-ketoglutarate, extracellular, EC 2.A.1.6.-
   2-Oxoglutarate [extracellular space] + H+ [extracellular space] -> 2-Oxoglutarate [cytosol] + H+ [cytosol]

16. thiamine transport via ABC system, EC 7.6.2.p
   H2O [cytosol] + ATP [cytosol] + Thiamin [extracellular space] -> ADP [cytosol] + Phosphate [cytosol] + H+ [cytosol] + Thiamin [cytosol]

Genes: bin8_SPAdes_re-assembly_contigs.fa_assembly.RAST.CDS.1379_mRNA, bin8_SPAdes_re-assembly_contigs.fa_assembly.RAST.CDS.273_mRNA, bin8_SPAdes_re-assembly_contigs.fa_assembly.RAST.CDS.1379, bin8_SPAdes_re-assembly_contigs.fa_assembly.RAST.CDS.1456, bin8_SPAdes_re-assembly_contigs.fa_assembly.RAST.CDS.1504, bin8_SPAdes_re-assembly_contigs.fa_assembly.RAST.CDS.274_mRNA, bin8_SPAdes_re-assembly_contigs.fa_assembly.RAST.CDS.272, bin8_SPAdes_re-assembly_contigs.fa_assembly.RAST.CDS.1504_mRNA, bin8_SPAdes_re-assembly_contigs.fa_assembly.RAST.CDS.1456_mRNA, bin8_SPAdes_re-assembly_contigs.fa_assembly.RAST.CDS.1503_mRNA, bin8_SPAdes_re-assembly_contigs.fa_assembly.RAST.CDS.1516, bin8_SPAdes_re-assembly_contigs.fa_assembly.RAST.CDS.1516_mRNA, bin8_SPAdes_re-assembly_contigs.fa_assembly.RAST.CDS.274, bin8_SPAdes_re-assembly_contigs.fa_assembly.RAST.CDS.272_mRNA, bin8_SPAdes_re-assembly_contigs.fa_assembly.RAST.CDS.1503, bin8_SPAdes_re-assembly_contigs.fa_assembly.RAST.CDS.1378, bin8_SPAdes_re-assembly_contigs.fa_assembly.RAST.CDS.275_mRNA, bin8_SPAdes_re-assembly_contigs.fa_assembly.RAST.CDS.276_mRNA, bin8_SPAdes_re-assembly_contigs.fa_assembly.RAST.CDS.275, bin8_SPAdes_re-assembly_contigs.fa_assembly.RAST.CDS.276, bin8_SPAdes_re-assembly_contigs.fa_assembly.RAST.CDS.273, bin8_SPAdes_re-assembly_contigs.fa_assembly.RAST.CDS.1378_mRNA, bin8_SPAdes_re-assembly_contigs.fa_assembly.RAST.CDS.1743, bin8_SPAdes_re-assembly_contigs.fa_assembly.RAST.CDS.447_mRNA, bin8_SPAdes_re-assembly_contigs.fa_assembly.RAST.CDS.1743_mRNA, bin8_SPAdes_re-assembly_contigs.fa_assembly.RAST.CDS.447, bin8_SPAdes_re-assembly_contigs.fa_assembly.RAST.CDS.22, bin8_SPAdes_re-assembly_contigs.fa_assembly.RAST.CDS.1329, bin8_SPAdes_re-assembly_contigs.fa_assembly.RAST.CDS.1283_mRNA, bin8_SPAdes_re-assembly_contigs.fa_assembly.RAST.CDS.1282, bin8_SPAdes_re-assembly_contigs.fa_assembly.RAST.CDS.1282_mRNA, bin8_SPAdes_re-assembly_contigs.fa_assembly.RAST.CDS.1284, bin8_SPAdes_re-assembly_contigs.fa_assembly.RAST.CDS.1283, bin8_SPAdes_re-assembly_contigs.fa_assembly.RAST.CDS.1284_mRNA, bin8_SPAdes_re-assembly_contigs.fa_assembly.RAST.CDS.158, bin8_SPAdes_re-assembly_contigs.fa_assembly.RAST.CDS.158_mRNA

Subsystem: Transport, Inner Membrane